One subsystem of 671223.3 (emmamglass/ProbioticsAndWomensHealth), a genome-scale metabolic model of Cutibacterium modestum: 42 reactions.
The model file names no subsystems; reactions are grouped by the subsystem or pathway that their identifiers have in BiGG, VMH, KEGG or MetaCyc, so a group may be only a fragment of its pathway.

1. Light_rxn_2
   3 Phosphate [extracellular] + 14 H+ [extracellular] + 3 ADP [cytosol] <-> 3 H2O [cytosol] + 3 ATP [cytosol] + 11 H+ [cytosol]

2. Chloride/Proton Antiport
   2 Cl- [extracellular] + H+ [extracellular] <-> H+ [cytosol] + 2 Cl- [cytosol]

3. Nonpolar-Amino-Acid-Transporting Atpase, EC 3.6.3.22
   L-Proline [extracellular] + H2O [extracellular] + ATP [cytosol] -> ADP [cytosol] + Phosphate [cytosol] + H+ [cytosol] + L-Proline [cytosol]

4. ATP phosphohydrolase (polar-amino-acid-importing), EC 3.6.3.21
   L-Tyrosine [extracellular] + H2O [extracellular] + ATP [cytosol] -> ADP [cytosol] + Phosphate [cytosol] + H+ [cytosol] + L-Tyrosine [cytosol]

5. Light_rxn_1
   2 NADPH [cytosol] + O2 [cytosol] + 14 H+ [cytosol] -> 2 H2O [extracellular] + 2 NADP [cytosol] + 12 H+ [extracellular]

6. Cotransport of L-methionine and H+
   2 L-Methionine [extracellular] + 2 H+ [extracellular] <-> 2 L-Methionine [cytosol] + 2 H+ [cytosol]

7. Nonpolar-Amino-Acid-Transporting Atpase, EC 3.6.3.22
   L-Valine [extracellular] + H2O [extracellular] + ATP [cytosol] -> ADP [cytosol] + Phosphate [cytosol] + H+ [cytosol] + L-Valine [cytosol]

8. Nonpolar-Amino-Acid-Transporting Atpase, EC 3.6.3.22
   L-Tryptophan [extracellular] + H2O [extracellular] + ATP [cytosol] -> ADP [cytosol] + Phosphate [cytosol] + L-Tryptophan [cytosol] + H+ [cytosol]

9. Cotransport of L-leucine and H+
   2 L-Leucine [extracellular] + 2 H+ [extracellular] <-> 2 H+ [cytosol] + 2 L-Leucine [cytosol]

10. Mannose-6-phosphate transport via phosphate antiport (periplasm)
   D-mannose-6-phosphate [extracellular] + 2 Phosphate [extracellular] <-> 2 Phosphate [cytosol] + D-mannose-6-phosphate [cytosol]

11. MAN6P transport in/out via proton symport
   D-mannose-6-phosphate [extracellular] + H+ [extracellular] <-> H+ [cytosol] + D-mannose-6-phosphate [cytosol]

12. Cotransport of L-histidine and H+
   2 L-Histidine [extracellular] + 2 H+ [extracellular] <-> 2 H+ [cytosol] + 2 L-Histidine [cytosol]

13. Oxaloacetate Decarboxylase (na pump)
   Oxaloacetate [extracellular] + H+ [extracellular] + 2 Na+ [extracellular] <-> 2 Na+ [cytosol] + CO2 [cytosol] + Pyruvate [cytosol]

14. L-asparagine transport via ABC system (periplasm), EC 3.6.3.21
   L-Asparagine [extracellular] + H2O [extracellular] + ATP [cytosol] -> ADP [cytosol] + Phosphate [cytosol] + H+ [cytosol] + L-Asparagine [cytosol]

15. Tetrathionate Reductase
   Menaquinol 8 [extracellular] + Tetrathionate [extracellular] <-> Menaquinone 8 [cytosol] + 2 H2S2O3 [cytosol]

16. JM_Cre_733
   Citrate [extracellular] + Oxaloacetate [extracellular] + H+ [extracellular] <-> Oxaloacetate [cytosol] + H+ [cytosol] + Citrate [cytosol]

17. Pyridoxine active transporter
   Pyridoxol [extracellular] + H2O [cytosol] + ATP [cytosol] -> ADP [cytosol] + Phosphate [cytosol] + H+ [cytosol] + Pyridoxol [cytosol]

18. nitrite Reductase (Menaquinole-8, periplasm)
   Nitrite [extracellular] + H+ [extracellular] + 3 Menaquinol 8 [extracellular] -> 2 H2O [cytosol] + NH3 [cytosol] + 3 Menaquinone 8 [cytosol]

19. Mg2+-Importing Atpase, EC 3.6.3.2, 7.2.2.m
   Mg [extracellular] + H2O [extracellular] + ATP [cytosol] -> ADP [cytosol] + Phosphate [cytosol] + H+ [cytosol] + Mg [cytosol]

20. Nitrite Transport In Via Proton Symport, Reversible
   Nitrite [extracellular] + H+ [extracellular] <-> H+ [cytosol] + Nitrite [cytosol]

21. Nicotinamide Transport
   Nicotinamide [extracellular] <-> Nicotinamide [cytosol]

22. Thiamine Transport Via Abc System, EC 7.6.2.p
   Thiamin [extracellular] + H2O [extracellular] + ATP [cytosol] -> ADP [cytosol] + Phosphate [cytosol] + H+ [cytosol] + Thiamin [cytosol]

23. TRANS-RXN-227.cm
   Citrulline [extracellular] <-> Citrulline [cytosol]

24. Rxnbwi-115367.Ce
   Co2+ [extracellular] + H2O [extracellular] + ATP [cytosol] <-> ADP [cytosol] + Phosphate [cytosol] + H+ [cytosol] + Co2+ [cytosol]

25. Biotin ABC transporter
   BIOT [extracellular] + H2O [extracellular] + ATP [cytosol] -> ADP [cytosol] + Phosphate [cytosol] + H+ [cytosol] + BIOT [cytosol]

26. Folate Transport (Plasma Membrane)
   Folate [extracellular] <-> Folate [cytosol]

27. Riboflavin permease
   Riboflavin [extracellular] <-> Riboflavin [cytosol]

28. Abc-Type Manganese Permease Complex, EC 3.6.3.35, 3.A.1.15.-, 7.2.2.c
   Mn2+ [extracellular] + H2O [extracellular] + ATP [cytosol] <-> Mn2+ [cytosol] + ADP [cytosol] + Phosphate [cytosol] + H+ [cytosol]

29. Cotransport of L-phenylalanine and H+
   2 L-Phenylalanine [extracellular] + 2 H+ [extracellular] <-> 2 L-Phenylalanine [cytosol] + 2 H+ [cytosol]

30. calcium (Ca+2) transport via diffusion (extracellular to periplasm)
   Ca2+ [extracellular] <-> Ca2+ [cytosol]

31. Fructose transport via PEP:Pyr PTS (f6p generating) (periplasm)
   Phosphoenolpyruvate [cytosol] + D-Fructose [extracellular] -> Pyruvate [cytosol] + D-fructose-6-phosphate [cytosol]

32. adenosine transport via diffusion (extracellular to periplasm)
   Adenosine [extracellular] <-> Adenosine [cytosol]

33. deoxycytidine transport via diffusion (extracellular to periplasm)
   Deoxycytidine [extracellular] <-> Deoxycytidine [cytosol]

34. L-lysine transport via diffusion (extracellular to periplasm)
   L-Lysine [extracellular] <-> L-Lysine [cytosol]

35. L-threonine transport via diffusion (extracellular to periplasm)
   L-Threonine [extracellular] <-> L-Threonine [cytosol]

36. aspartate-glutamate peroxisomal shuttle
   L-Glutamate [extracellular] + L-Aspartate [extracellular] <-> L-Glutamate [cytosol] + L-Aspartate [cytosol]

37. Cotransport of L-serine and H+
   2 L-Serine [extracellular] + 2 H+ [extracellular] <-> 2 L-Serine [cytosol] + 2 H+ [cytosol]

38. Trans-Rxnbwi-115637.Ce.Maizeexp.Ile_Ile
   H+ [extracellular] + L-Isoleucine [extracellular] <-> H+ [cytosol] + L-Isoleucine [cytosol]

39. sodium independent glutamine/arginine exchange
   L-Arginine [extracellular] + L-Glutamine [extracellular] <-> L-Arginine [cytosol] + L-Glutamine [cytosol]

40. Cotransport of L-glycine and H+
   2 Glycine [extracellular] + 2 H+ [extracellular] <-> 2 Glycine [cytosol] + 2 H+ [cytosol]

41. Cotransport of L-alanine and H+
   2 L-Alanine [extracellular] + 2 H+ [extracellular] <-> 2 L-Alanine [cytosol] + 2 H+ [cytosol]

42. Cotransport of L-cysteine and H+
   2 H+ [extracellular] + 2 L-Cysteine [extracellular] <-> 2 H+ [cytosol] + 2 L-Cysteine [cytosol]

Subsystem: Transport